One subsystem of Gut microbiome atlas model msp_0772, a genome-scale metabolic model of Clostridiales bacterium 1 7 47FAA  & VE202-28 (metagenomic species pangenome msp_0772): 14 reactions.
The model file names no subsystems; reactions are grouped by the subsystem or pathway that their identifiers have in BiGG, VMH, KEGG or MetaCyc, so a group may be only a fragment of its pathway.

1. acetaldehyde:NAD+ oxidoreductase (CoA-acetylating), EC 1.2.1.10
   NAD + CoA + Acetaldehyde => NADH + Acetyl-CoA + H+  (cytosol)

2. L-Phenylalanine:2-oxoglutarate aminotransferase, EC 2.6.1.1, 2.6.1.1, 2.6.1.9, 2.6.1.5, 2.6.1.57, 2.6.1.58, 2.6.1.9
   2-Oxoglutarate + L-Phenylalanine <=> L-Glutamate + Phenylpyruvate  (cytosol)

3. Succinyl-CoA:acetyl-CoA C-acyltransferase, EC 2.3.1.16, 2.3.1.174
   CoA + 3-Oxoadipyl-CoA => Acetyl-CoA + Succinyl-CoA  (cytosol)

4. N-Benzoylglycine amidohydrolase, EC 3.5.1.32
   H2O + Hippurate <=> Glycine + Benzoate  (cytosol)

5. S-Adenosyl-L-methionine:caffeoyl-CoA 3-O-methyltransferase, EC 2.1.1.104
   S-Adenosyl-L-methionine + Caffeoyl-CoA => S-Adenosyl-homocysteine + H+ + Feruloyl-CoA  (cytosol)

6. Phenylpropanoate:NAD+ delta2-oxidoreductase, EC 1.3.1.31
   NADH + H+ + (E)-Cinnamate => NAD + Phenylpropanoate  (cytosol)

7. 3-phenylpropanoate,NADH:oxygen oxidoreductase (2,3-hydroxylating), EC 1.14.12.19, 1.14.12.-
   NADH + O2 + H+ + Phenylpropanoate => NAD + cis-3-(3-carboxyethyl)-3,5-cyclohexadiene-1,2-diol  (cytosol)

8. Phenylglyoxylate:NAD+ oxidoreductase, EC 1.2.1.58
   NAD + CoA + Benzoylformate => NADH + CO2 + Benzoyl-CoA  (cytosol)

9. 2-phenylacetamide amidohydrolase, EC 3.5.1.4
   H2O + H+ + 2-Phenylacetamide <=> NH3 + PACT  (cytosol)

10. Phenylacetate:CoA ligase, EC 6.2.1.30
   ATP + CoA + PACT => PPi + AMP + Phenylacetyl-CoA  (cytosol)

11. 2-hydroxy-6-ketonona-2,4-dienedioic acid hydrolase, EC 3.7.1.-
   H2O + 2-Hydroxy-6-oxonona-2,4-diene-1,9-dioate => Succinate + H+ + Oxopent-4-enoate  (cytosol)

12. trans-Cinnamate,NADH:oxygen oxidoreductase (2,3-hydroxylating), EC 1.14.12.19, 1.14.12.-
   NADH + O2 + H+ + (E)-Cinnamate => NAD + cis-3-(3-Carboxyethenyl)-3,5-cyclohexadiene-1,2-diol  (cytosol)

13. 2-hydroxy-6-ketononotrienedioate hydrolase, EC 3.7.1.-
   H2O + 2-Hydroxy-6-ketononatrienedioate => H+ + Fumarate + Oxopent-4-enoate  (cytosol)

14. (S)-3-hydroxyacyl-CoA:NAD+ oxidoreductase, EC 1.1.1.35
   NADH + H+ + 3-Oxoadipyl-CoA => NAD + (3S)-3-Hydroxyadipyl-CoA  (cytosol)

Subsystem: Phenylalanine metabolism